2-Oxocarboxylic acid metabolism - Cutibacterium acnes KPA171202
KEGG pathway pac01210
Organism: Cutibacterium acnes KPA171202 (Prokaryotes > Bacteria > Actinomycetota > Cutibacterium)
Genes are placed on KEGG's reference pathway by orthology. The organism may not use every step.
Class: Pathway map

## Citrate cycle, first carbon oxidation, oxaloacetate => 2-oxoglutarate (module M00010, complete in this genome)
1) Oxaloacetate + Acetyl-CoA => Citrate. Citrate + CoA <=> Acetyl-CoA + H2O + Oxaloacetate (R00351, EC 2.3.3.1). Catalysed by citrate synthase: PPA1423, PPA2272.
2) Citrate => Isocitrate. Citrate <=> cis-Aconitate + H2O (R01325, EC 4.2.1.3). Catalysed by aconitate hydratase: PPA1061. Then: Isocitrate <=> cis-Aconitate + H2O (R01900, EC 4.2.1.3). Catalysed by aconitate hydratase: PPA1061. Alternatively: Citrate <=> Isocitrate (R01324, EC 4.2.1.3). Catalysed by aconitate hydratase: PPA1061.
3) Isocitrate => 2-Oxoglutarate. Isocitrate + NADP+ <=> Oxalosuccinate + NADPH + H+ (R01899, EC 1.1.1.42). Catalysed by isocitrate dehydrogenase: PPA1738. Then: Oxalosuccinate <=> 2-Oxoglutarate + CO2 (R00268, EC 1.1.1.42). Catalysed by isocitrate dehydrogenase: PPA1738. Alternatively: Isocitrate + NADP+ <=> 2-Oxoglutarate + CO2 + NADPH + H+ (R00267, EC 1.1.1.42). Catalysed by isocitrate dehydrogenase: PPA1738.

## Ornithine biosynthesis, glutamate => ornithine (module M00028, complete in this genome)
1) L-Glutamate => N-Acetyl-L-glutamate. Acetyl-CoA + L-Glutamate <=> CoA + N-Acetyl-L-glutamate (R00259, EC 2.3.1.1). Catalysed by glutamate N-acetyltransferase / amino-acid N-acetyltransferase: PPA1349.
2) N-Acetyl-L-glutamate => N-Acetyl-L-glutamate 5-phosphate. ATP + N-Acetyl-L-glutamate <=> ADP + N-Acetyl-L-glutamate 5-phosphate (R02649, EC 2.7.2.8). Catalysed by acetylglutamate kinase: PPA1348.
3) N-Acetyl-L-glutamate 5-phosphate => N-Acetyl-L-glutamate 5-semialdehyde. N-Acetyl-L-glutamate 5-semialdehyde + Orthophosphate + NADP+ <=> N-Acetyl-L-glutamate 5-phosphate + NADPH + H+ (R03443, EC 1.2.1.38). Catalysed by N-acetyl-gamma-glutamyl-phosphate reductase: PPA1350.
4) N-Acetyl-L-glutamate 5-semialdehyde => N-Acetylornithine. N-Acetylornithine + 2-Oxoglutarate <=> N-Acetyl-L-glutamate 5-semialdehyde + L-Glutamate (R02283, EC 2.6.1.11). Catalysed by acetylornithine/N-succinyldiaminopimelate aminotransferase: PPA1347.
5) N-Acetylornithine => L-Ornithine. N-Acetylornithine + L-Glutamate <=> L-Ornithine + N-Acetyl-L-glutamate (R02282, EC 2.3.1.35). Catalysed by glutamate N-acetyltransferase / amino-acid N-acetyltransferase: PPA1349.

## Pyruvate oxidation, pyruvate => acetyl-CoA (module M00307, complete in this genome)
1) Pyruvate + Thiamin diphosphate => 2-(alpha-Hydroxyethyl)thiamine diphosphate. Pyruvate + Thiamin diphosphate <=> 2-(alpha-Hydroxyethyl)thiamine diphosphate + CO2 (R00014, EC 1.2.4.1, 2.2.1.6). Catalysed by pyruvate dehydrogenase E1 component: PPA0989; acetolactate synthase I/III small subunit: PPA1373.
2) 2-(alpha-Hydroxyethyl)thiamine diphosphate + Enzyme N6-(lipoyl)lysine <=> [Dihydrolipoyllysine-residue acetyltransferase] S-acetyldihydrolipoyllysine + Thiamin diphosphate (R03270, EC 1.2.4.1). Catalysed by pyruvate dehydrogenase E1 component: PPA0989.
3) [Dihydrolipoyllysine-residue acetyltransferase] S-acetyldihydrolipoyllysine => Acetyl-CoA + Enzyme N6-(dihydrolipoyl)lysine. Acetyl-CoA + Enzyme N6-(dihydrolipoyl)lysine <=> CoA + [Dihydrolipoyllysine-residue acetyltransferase] S-acetyldihydrolipoyllysine (R02569, EC 2.3.1.12). Catalysed by pyruvate dehydrogenase E2 component (dihydrolipoyllysine-residue acetyltransferase): PPA0693.
- Alternative to steps 1-3: Pyruvate => Acetyl-CoA. Pyruvate + CoA + NAD+ <=> Acetyl-CoA + CO2 + NADH + H+ (R00209, EC 1.2.1.104). Catalysed by pyruvate dehydrogenase E1 component: PPA0989; dihydrolipoyl dehydrogenase: PPA1227; pyruvate dehydrogenase E2 component (dihydrolipoyllysine-residue acetyltransferase): PPA0693. Alternatively: 2 Reduced ferredoxin + Acetyl-CoA + CO2 + 2 H+ <=> 2 Oxidized ferredoxin + Pyruvate + CoA (R01196, EC 1.2.7.1, 1.2.7.11). Catalysed by 2-oxoglutarate/2-oxoacid ferredoxin oxidoreductase subunit alpha: PPA1904; 2-oxoglutarate/2-oxoacid ferredoxin oxidoreductase subunit beta: PPA1905; pyruvate-ferredoxin/flavodoxin oxidoreductase: PPA0162. Alternatively: Pyruvate + CoA + Oxidized flavodoxin <=> Acetyl-CoA + CO2 + Reduced flavodoxin (R10866, EC 1.2.8.1). Catalysed by pyruvate-ferredoxin/flavodoxin oxidoreductase: PPA0162.
4) Enzyme N6-(dihydrolipoyl)lysine => Enzyme N6-(lipoyl)lysine. Enzyme N6-(dihydrolipoyl)lysine + NAD+ <=> Enzyme N6-(lipoyl)lysine + NADH + H+ (R07618, EC 1.8.1.4). Catalysed by dihydrolipoyl dehydrogenase: PPA1227.

## Valine/isoleucine biosynthesis, pyruvate => valine / 2-oxobutanoate => isoleucine (module M00019, partly present)
1) Pyruvate => (S)-2-Acetolactate. (S)-2-Acetolactate + CO2 <=> 2 Pyruvate (R00226, EC 2.2.1.6). Catalysed by acetolactate synthase I/III small subunit: PPA1373.
2) (S)-2-Acetolactate <=> 3-Hydroxy-3-methyl-2-oxobutanoic acid (R05071, EC 1.1.1.86). Catalysed by ketol-acid reductoisomerase: PPA1372.
3) 3-Hydroxy-3-methyl-2-oxobutanoic acid => (R)-2,3-Dihydroxy-3-methylbutanoate. (R)-2,3-Dihydroxy-3-methylbutanoate + NADP+ <=> 3-Hydroxy-3-methyl-2-oxobutanoic acid + NADPH + H+ (R04440, EC 1.1.1.86). Catalysed by ketol-acid reductoisomerase: PPA1372.
- Alternative to steps 2-3: (S)-2-Acetolactate => (R)-2,3-Dihydroxy-3-methylbutanoate. (R)-2,3-Dihydroxy-3-methylbutanoate + NADP+ <=> (S)-2-Acetolactate + NADPH + H+ (R04439, EC 1.1.1.86). Catalysed by ketol-acid reductoisomerase: PPA1372.
4) (R)-2,3-Dihydroxy-3-methylbutanoate => 3-Methyl-2-oxobutanoic acid. Reaction R04441. No gene is listed for this step.
5) 3-Methyl-2-oxobutanoic acid <=> L-Valine. L-Valine + 2-Oxoglutarate <=> 3-Methyl-2-oxobutanoic acid + L-Glutamate (R01214, EC 2.6.1.42). Catalysed by branched-chain amino acid aminotransferase: PPA1368.
6) New starting compound: 2-Oxobutanoate => (S)-2-Aceto-2-hydroxybutanoate. Pyruvate + 2-Oxobutanoate <=> (S)-2-Aceto-2-hydroxybutanoate + CO2 (R08648, EC 2.2.1.6). Catalysed by acetolactate synthase I/III small subunit: PPA1373.
7) (S)-2-Aceto-2-hydroxybutanoate <=> (R)-3-Hydroxy-3-methyl-2-oxopentanoate (R05069, EC 1.1.1.86). Catalysed by ketol-acid reductoisomerase: PPA1372.
8) (R)-3-Hydroxy-3-methyl-2-oxopentanoate => (R)-2,3-Dihydroxy-3-methylpentanoate. (R)-2,3-Dihydroxy-3-methylpentanoate + NADP+ <=> (R)-3-Hydroxy-3-methyl-2-oxopentanoate + NADPH + H+ (R05068, EC 1.1.1.86). Catalysed by ketol-acid reductoisomerase: PPA1372.
9) (R)-2,3-Dihydroxy-3-methylpentanoate => (S)-3-Methyl-2-oxopentanoic acid. Reaction R05070. No gene is listed for this step.
10) (S)-3-Methyl-2-oxopentanoic acid <=> L-Isoleucine. L-Isoleucine + 2-Oxoglutarate <=> (S)-3-Methyl-2-oxopentanoic acid + L-Glutamate (R02199, EC 2.6.1.42). Catalysed by branched-chain amino acid aminotransferase: PPA1368.

## Leucine biosynthesis, 2-oxoisovalerate => 2-oxoisocaproate (module M00432, partly present)
1) 3-Methyl-2-oxobutanoic acid + Acetyl-CoA => alpha-Isopropylmalate. alpha-Isopropylmalate + CoA <=> Acetyl-CoA + 3-Methyl-2-oxobutanoic acid + H2O (R01213, EC 2.3.3.13). Catalysed by 2-isopropylmalate synthase: PPA0941.
2) alpha-Isopropylmalate => (2R,3S)-3-Isopropylmalate. alpha-Isopropylmalate <=> 2-Isopropylmaleate + H2O (R03968, EC 4.2.1.33). Catalysed by 3-isopropylmalate/(R)-2-methylmalate dehydratase large subunit: PPA1362, PPA1363; 3-isopropylmalate/(R)-2-methylmalate dehydratase small subunit: PPA1361. Then: (2R,3S)-3-Isopropylmalate <=> 2-Isopropylmaleate + H2O (R04001, EC 4.2.1.33). Catalysed by 3-isopropylmalate/(R)-2-methylmalate dehydratase large subunit: PPA1362, PPA1363; 3-isopropylmalate/(R)-2-methylmalate dehydratase small subunit: PPA1361.
3) (2R,3S)-3-Isopropylmalate => 4-Methyl-2-oxopentanoate. Reaction R04426 then R01652. No gene is listed for this step.

## Further reactions
- (R)-2-Methylmalate => 2-Methylmaleate. (R)-2-Methylmalate <=> 2-Methylmaleate + H2O (R03896, EC 4.2.1.35). Catalysed by 3-isopropylmalate/(R)-2-methylmalate dehydratase large subunit: PPA1362, PPA1363; 3-isopropylmalate/(R)-2-methylmalate dehydratase small subunit: PPA1361.
- 2-Methylmaleate => D-erythro-3-Methylmalate. 2-Methylmaleate + H2O <=> D-erythro-3-Methylmalate (R03898, EC 4.2.1.35). Catalysed by 3-isopropylmalate/(R)-2-methylmalate dehydratase large subunit: PPA1362, PPA1363; 3-isopropylmalate/(R)-2-methylmalate dehydratase small subunit: PPA1361.
- L-Aspartate => 4-Phospho-L-aspartate. ATP + L-Aspartate <=> ADP + 4-Phospho-L-aspartate (R00480, EC 2.7.2.4). Catalysed by aspartate kinase: PPA2148.
- 4-Phospho-L-aspartate => L-Aspartate 4-semialdehyde. L-Aspartate 4-semialdehyde + Orthophosphate + NADP+ <=> 4-Phospho-L-aspartate + NADPH + H+ (R02291, EC 1.2.1.11). Catalysed by aspartate-semialdehyde dehydrogenase: PPA0318.
- 2-Oxoglutarate => Succinyl-CoA. 2 Reduced ferredoxin + Succinyl-CoA + CO2 + 2 H+ <=> 2 Oxidized ferredoxin + 2-Oxoglutarate + CoA (R01197, EC 1.2.7.11, 1.2.7.3). Catalysed by 2-oxoglutarate/2-oxoacid ferredoxin oxidoreductase subunit alpha: PPA1904; 2-oxoglutarate/2-oxoacid ferredoxin oxidoreductase subunit beta: PPA1905.
- 2-Oxoglutarate => Succinyl-CoA. 2-Oxoglutarate + CoA + NAD+ <=> Succinyl-CoA + CO2 + NADH + H+ (R08549, EC 1.2.1.105). Catalysed by dihydrolipoyl dehydrogenase: PPA1227; multifunctional 2-oxoglutarate metabolism enzyme: PPA1261.
- 2-Oxoadipate => Glutaryl-CoA. 2-Oxoadipate + CoA + NAD+ <=> Glutaryl-CoA + CO2 + NADH + H+ (R01933, EC 1.2.1.-). Catalysed by dihydrolipoyl dehydrogenase: PPA1227.
- 2-Oxoadipate <=> L-2-Aminoadipate. L-2-Aminoadipate + 2-Oxoglutarate <=> 2-Oxoadipate + L-Glutamate (R01939, EC 2.6.1.39). Catalysed by 2-aminoadipate transaminase: PPA2337.
- 3-Methyl-2-oxobutanoic acid => 2-Methylpropanoyl-CoA. 3-Methyl-2-oxobutanoic acid + CoA + NAD+ <=> 2-Methylpropanoyl-CoA + CO2 + NADH + H+ (R01210, EC 1.2.1.25). Catalysed by 2-oxoisovalerate dehydrogenase E1 component subunit alpha: PPA2094; 2-oxoisovalerate dehydrogenase E1 component subunit beta: PPA2093; dihydrolipoyl dehydrogenase: PPA1227; 2-oxoisovalerate dehydrogenase E2 component (dihydrolipoyl transacylase): PPA2092.
- 2-Oxobutanoate <=> (S)-2-Aminobutanoate. (S)-2-Aminobutanoate + 2-Oxoglutarate <=> 2-Oxobutanoate + L-Glutamate (R10991, EC 2.6.1.42). Catalysed by branched-chain amino acid aminotransferase: PPA1368.
- (S)-3-Methyl-2-oxopentanoic acid => (S)-2-Methylbutanoyl-CoA. (S)-3-Methyl-2-oxopentanoic acid + CoA + NAD+ <=> (S)-2-Methylbutanoyl-CoA + CO2 + NADH + H+ (R03171, EC 1.2.1.25). Catalysed by 2-oxoisovalerate dehydrogenase E1 component subunit alpha: PPA2094; 2-oxoisovalerate dehydrogenase E1 component subunit beta: PPA2093; dihydrolipoyl dehydrogenase: PPA1227; 2-oxoisovalerate dehydrogenase E2 component (dihydrolipoyl transacylase): PPA2092.
- alpha-Isopropylmalate => (2R,3S)-3-Isopropylmalate. (2R,3S)-3-Isopropylmalate <=> alpha-Isopropylmalate (R10170, EC 4.2.1.33). Catalysed by 3-isopropylmalate/(R)-2-methylmalate dehydratase large subunit: PPA1362, PPA1363; 3-isopropylmalate/(R)-2-methylmalate dehydratase small subunit: PPA1361.
- 4-Methyl-2-oxopentanoate <=> L-Leucine. L-Leucine + 2-Oxoglutarate <=> 4-Methyl-2-oxopentanoate + L-Glutamate (R01090, EC 2.6.1.42). Catalysed by branched-chain amino acid aminotransferase: PPA1368.
- 4-Methyl-2-oxopentanoate => 3-Methylbutanoyl-CoA. 4-Methyl-2-oxopentanoate + CoA + NAD+ <=> 3-Methylbutanoyl-CoA + CO2 + NADH + H+ (R01651, EC 1.2.1.25). Catalysed by 2-oxoisovalerate dehydrogenase E1 component subunit alpha: PPA2094; 2-oxoisovalerate dehydrogenase E1 component subunit beta: PPA2093; dihydrolipoyl dehydrogenase: PPA1227; 2-oxoisovalerate dehydrogenase E2 component (dihydrolipoyl transacylase): PPA2092.
- L-Alanine <=> Pyruvate. L-Alanine + Glyoxylate <=> Pyruvate + Glycine (R00369, EC 2.6.1.-). Catalysed by 2-aminoadipate transaminase: PPA2337.
- 2-(2'-Methylthio)ethylmalic acid <=> 3-(2'-Methylthio)ethylmalic acid (R08620, EC 4.2.1.170). Catalysed by 3-isopropylmalate/(R)-2-methylmalate dehydratase large subunit: PPA1362, PPA1363.
- Links 2-Oxo-5-methylthiopentanoic acid and Homomethionine. 2-Oxo-5-methylthiopentanoic acid + L-Amino acid <=> Homomethionine + 2-Oxo acid (R08622, EC 2.6.1.-). Catalysed by branched-chain amino acid aminotransferase: PPA1368.
- 2-(3'-Methylthio)propylmalic acid <=> 3-(3'-Methylthio)propylmalic acid (R08624, EC 4.2.1.170). Catalysed by 3-isopropylmalate/(R)-2-methylmalate dehydratase large subunit: PPA1362, PPA1363.
- Links 2-Oxo-6-methylthiohexanoic acid and Dihomomethionine. 2-Oxo-6-methylthiohexanoic acid + L-Amino acid <=> Dihomomethionine + 2-Oxo acid (R08626, EC 2.6.1.-). Catalysed by branched-chain amino acid aminotransferase: PPA1368.
- 2-(4'-Methylthio)butylmalic acid <=> 3-(4'-Methylthio)butylmalic acid (R08628, EC 4.2.1.170). Catalysed by 3-isopropylmalate/(R)-2-methylmalate dehydratase large subunit: PPA1362, PPA1363.
- 2-(5'-Methylthio)pentylmalic acid <=> 3-(5'-Methylthio)pentylmalic acid (R08634, EC 4.2.1.170). Catalysed by 3-isopropylmalate/(R)-2-methylmalate dehydratase large subunit: PPA1362, PPA1363.
- 2-(6'-Methylthio)hexylmalic acid <=> 3-(6'-Methylthio)hexylmalic acid (R08641, EC 4.2.1.170). Catalysed by 3-isopropylmalate/(R)-2-methylmalate dehydratase large subunit: PPA1362, PPA1363.
- 2-(7'-Methylthio)heptylmalic acid <=> 3-(7'-Methylthio)heptylmalic acid (R08645, EC 4.2.1.170). Catalysed by 3-isopropylmalate/(R)-2-methylmalate dehydratase large subunit: PPA1362, PPA1363.

## Modules complete in this genome
- Ornithine biosynthesis, glutamate => ornithine (M00028)
- Citrate cycle, first carbon oxidation, oxaloacetate => 2-oxoglutarate (M00010)
- Citrate cycle, second carbon oxidation, 2-oxoglutarate => oxaloacetate (M00011)
- Pyruvate oxidation, pyruvate => acetyl-CoA (M00307)
